One subsystem of bsubtilis (hollowjellyfish0405/GEM-Analysis-gapseq-AlphaGEM-Zebrafish), a genome-scale metabolic model of an organism or community that the file does not name: 8 reactions and 4 genes.

reaction | equation | compartment | EC | gene rule | PMID
L-Ornithine:2-oxo-acid aminotransferase | 2-Oxoglutarate + Ornithine <-> L-Glutamate + L-Glutamate5-semialdehyde | cytosol | 2.6.1.13 | sp_P38021_P38021 | -
L-glutamate 5-semialdehyde dehydratase (spontaneous) | L-Glutamate5-semialdehyde -> H2O + H+ + 1-Pyrroline-5-carboxylate | cytosol | - | - | -
L-Proline:NAD+ 5-oxidoreductase | 2 H+ + NADH + 1-Pyrroline-5-carboxylate -> NAD + L-Proline | cytosol | 1.5.1.2 | sp_Q00777_Q00777 | -
proline oxidase | L-Proline + Ubiquinone-8 -> H+ + 1-Pyrroline-5-carboxylate + Ubiquinol-8 | cytosol | 1.5.5.2 | sp_O32179_O32179 or sp_P94390_P94390 or sp_Q00777_Q00777 | -
L-Proline:NADP+ 5-oxidoreductase | 2 H+ + NADPH + 1-Pyrroline-5-carboxylate -> NADP + L-Proline | cytosol | 1.5.1.2 | sp_Q00777_Q00777 | -
L-ornithine:2-oxoglutarate aminotransferase | 2-Oxoglutarate + Ornithine -> H2O + H+ + L-Glutamate + 3,4-Dihydro-2H-Pyrrole-2-carboxylate | cytosol | 2.6.1.13 | sp_P38021_P38021 | -
trans-4-Hydroxy-L-proline:NAD+ 5-oxidoreductase | NAD + trans-4-Hydroxy-L-proline -> 2 H+ + NADH + 3-Hydroxy-L-1-pyrroline-5-carboxylate | cytosol | 1.5.1.2 | sp_Q00777_Q00777 | -
trans-4-Hydroxy-L-proline:NADP+ 5-oxidoreductase | NADP + trans-4-Hydroxy-L-proline -> 2 H+ + NADPH + 3-Hydroxy-L-1-pyrroline-5-carboxylate | cytosol | 1.5.1.2 | sp_Q00777_Q00777 | -

Genes: sp_P38021_P38021, sp_Q00777_Q00777, sp_O32179_O32179, sp_P94390_P94390

Subsystem: L-proline biosynthesis III